Pentose phosphate pathway - Streptococcus sp. KHUD_010
KEGG pathway stkh00030
Organism: Streptococcus sp. KHUD_010 (Prokaryotes > Bacteria > Bacilli > Streptococcus)
The steps and any description are KEGG's general ones. This genome's genes are matched to them by orthology.
Only part of this genome's gene assignments is listed here.
Class: Metabolism > Carbohydrate metabolism

[Pentose phosphate pathway, oxidative phase, glucose-6P => ribulose-5P (module M00006, partly present)]
(1) beta-D-Glucose 6-phosphate => D-Glucono-1,5-lactone 6-phosphate. beta-D-Glucose 6-phosphate + NADP+ <=> D-Glucono-1,5-lactone 6-phosphate + NADPH + H+ (R02736, EC 1.1.1.363, 1.1.1.49). Catalysed by glucose-6-phosphate 1-dehydrogenase: zwf (ABKA15_03310). Alternatively: beta-D-Glucose 6-phosphate + NAD+ <=> D-Glucono-1,5-lactone 6-phosphate + NADH + H+ (R10907, EC 1.1.1.363). Catalysed by glucose-6-phosphate 1-dehydrogenase: zwf.
(2) D-Glucono-1,5-lactone 6-phosphate => 6-Phospho-D-gluconate. Reaction R02035.
(3) 6-Phospho-D-gluconate => D-Ribulose 5-phosphate. 6-Phospho-D-gluconate + NADP+ <=> D-Ribulose 5-phosphate + CO2 + NADPH + H+ (R01528, EC 1.1.1.44). Catalysed by 6-phosphogluconate dehydrogenase: gndA (ABKA15_02410). Alternatively: 6-Phospho-D-gluconate + NAD+ <=> D-Ribulose 5-phosphate + CO2 + NADH + H+ (R10221, EC 1.1.1.343). Catalysed by 6-phosphogluconate dehydrogenase: gndA.

[Further reactions]
- D-Ribulose 5-phosphate <=> D-Ribose 5-phosphate. D-Ribose 5-phosphate <=> D-Ribulose 5-phosphate (R01056, EC 5.3.1.6). Catalysed by ribose 5-phosphate isomerase A: rpiA (ABKA15_05845).
- D-Fructose 6-phosphate => D-Fructose 1,6-bisphosphate. ATP + D-Fructose 6-phosphate <=> ADP + D-Fructose 1,6-bisphosphate (R00756, EC 2.7.1.11). Catalysed by 6-phosphofructokinase 1: pfkA (ABKA15_05325).
